2-Oxoglutarate Decarboxylation to Succinyl-CoA (SMP0347156, PW352911)

Organism: Escherichia coli O111:H- str. 11128
Category: Metabolite Pathway / Metabolic
Propagated by homology from SMP0002120

Summary:
2-oxoglutarate dehydrogenase complex is consisted of oxoglutarate decarboxylase, dihydrolipoyl succinyltransferase and dihydrolipoyl dehydrogenase), which is a rate-limiting enzyme of the citric acid cycle (TCA cycle) in prokaryote. The reaction that catalyzed by 2-oxoglutarate dehydrogenase complex can be generalized as 2-oxoglutarate + coenzyme A + NAD+ → succinyl-CoA + CO2 + NADH. During the OGDHC reaction cycle, 2-oxoglutarate is bound and decarboxylated by E1(o), a thiamin-diphosphate cofactor containing enzyme. The succinyl group is transferred to the lipoyl domain of E2(o) where it is carried to the active site and transferred to coenzyme A, forming succinyl-CoA. During this transfer the lipoyl group is reduced to dihydrolipoyl. The succinyl-CoA is released and the lipoyl domain of E2(o) is oxidized by E3 via transfer of protons to NAD, forming NADH and regenerating the lipoyl group back to lipoyllysine for another cycle. Under aerobic growth conditions the OGDHC not only catalyzes a key reaction in the TCA cycle, it also provides succinyl-CoA for methionine and lysine biosynthesis, the latter pathway also leading to peptidoglycan biosynthesis. The synthesis of the OGDHC is repressed by anaerobiosis and is also subject to glucose repression. It is induced by aerobic growth on acetate. (EcoCyc)

References:
PMID 6376123, PMID 8905232, PMID 9278503, PMID 6376124, PMID 6352260, PMID 8202364